One subsystem of MegaModel for ASV04297;seqs=595;samples=13 from 2 members (ModelSEED/MicrobiomeNotebooks), a genome-scale metabolic model of an organism or community that the file does not name: 3 reactions and 4 genes.
The model file names no subsystems; reactions are grouped by the subsystem or pathway that their identifiers have in BiGG, VMH, KEGG or MetaCyc, so a group may be only a fragment of its pathway.

- UDP-N-acetyl-D-mannosamine + Undecaprenyl diphospho N-acetyl-glucosamine <-> N-Acetyl-beta-D-mannosaminyl-1,4-N-acetyl-D- glucosaminyldiphosphoundecaprenol + H+ + UDP in the cytosol. beta-1,4-N-acetylmannosaminyltransferase (EC 2.4.1.187), encoded by FC14_RS02675. MetaNetX MNXR71097.
- H2O + UDP-N-acetyl-alpha-D-glucosamine(2-) <-> N-acetyl-D-mannosamine + H+ + UDP in the cytosol. UDP-N-acetyl-D-glucosamine 2-epimerase (Hydrolysis) (EC 3.2.1.183, 5.1.3.14, 5.1.3.7), encoded by FC14_RS05385. KEGG R00414; MetaNetX MNXR105025.
- Phosphoenolpyruvate + UDP-N-acetyl-alpha-D-glucosamine(2-) <-> UDP-N-acetyl-3-O-(1-carboxyvinyl)-D-glucosamine + phosphate in the cytosol. UDP-N-acetylglucosamine 1-carboxyvinyltransferase (EC 2.5.1.7), encoded by FC14_RS05505 or FC14_RS04125. MetaNetX MNXR55980.

Genes: FC14_RS02675, FC14_RS05385, FC14_RS05505, FC14_RS04125

Subsystem: Aminosugar metabolism